# Cardiolipin Biosynthesis CL(a-13:0/i-13:0/a-21:0/i-22:0) (SMP0045665, PW046571)

Organism: Homo sapiens
Category: Disease

## Description
Cardiolipin (CL) is an important component of the inner mitochondrial membrane where it constitutes about 20% of the total lipid composition. It is essential for the optimal function of numerous enzymes that are involved in mitochondrial energy metabolism. (Wikipedia) Cardiolipin biosynthesis occurs mainly in the mitochondria, but there also exists an alternative synthesis route for CDP-diacylglycerol that takes place in the endoplasmic reticulum. This second route may supplement this pathway. All membrane-localized enzymes are coloured dark green in the image. First, dihydroxyacetone phosphate (or glycerone phosphate) from glycolysis is used by the cytosolic enzyme glycerol-3-phosphate dehydrogenase [NAD(+)] to synthesize sn-glycerol 3-phosphate. Second, the mitochondrial outer membrane enzyme glycerol-3-phosphate acyltransferase esterifies an acyl-group to the sn-1 position of sn-glycerol 3-phosphate to form 1-acyl-sn-glycerol 3-phosphate (lysophosphatidic acid or LPA). Third, the enzyme 1-acyl-sn-glycerol-3-phosphate acyltransferase converts LPA into phosphatidic acid (PA or 1,2-diacyl-sn-glycerol 3-phosphate) by esterifying an acyl-group to the sn-2 position of the glycerol backbone. PA is then transferred to the inner mitochondrial membrane to continue cardiolipin synthesis. Fourth, magnesium-dependent phosphatidate cytidylyltransferase catalyzes the conversion of PA into CDP-diacylglycerol. Fifth, CDP-diacylglycerol--glycerol-3-phosphate 3-phosphatidyltransferase synthesizes phosphatidylglycerophosphate (PGP). Sixth, phosphatidylglycerophosphatase and protein-tyrosine phosphatase dephosphorylates PGP to form phosphatidylglycerol (PG). Last, cardiolipin synthase catalyzes the synthesis of cardiolipin by transferring a phosphatidyl group from a second CDP-diacylglycerol to PG. It requires a divalent metal cation cofactor. Newly synthesized cardiolipins undergo remodeling, a process carried out by the enzyme tafazzin. A mutated tafazzin gene disrupts this post-synthetic remodeling and causes Barth syndrome (BTHS), an X-linked human disease (PMID: 16973164). BTHS patients seem to lack acyl specificity and consequently, many potential cardiolipin species can exist (PMID: 16226238).

## Proteins
Phosphatidate cytidylyltransferase 2 (CDS2, O95674); Cardiolipin synthase (CRLS1, Q9UJA2); CDP-diacylglycerol--glycerol-3-phosphate 3-phosphatidyltransferase, mitochondrial (PGS1, Q32NB8); Glycerol-3-phosphate acyltransferase 1, mitochondrial (GPAM, Q9HCL2); Glycerol-3-phosphate dehydrogenase [NAD(+)], cytoplasmic (GPD1, P21695); Phosphatidylglycerophosphatase and protein-tyrosine phosphatase 1 (PTPMT1, Q8WUK0); 1-acyl-sn-glycerol-3-phosphate acyltransferase epsilon (AGPAT5, Q9NUQ2)

## Metabolites
Anteisotridecanoyl-CoA; CDP-DG(a-13:0/i-13:0); CDP-DG(a-21:0/i-22:0); CL(a-13:0/i-13:0/a-21:0/i-22:0); Coenzyme A; Cytidine monophosphate; Cytidine triphosphate; Dihydroxyacetone phosphate; Glycerol 3-phosphate; Hydrogen Ion; Isotridecanoyl-CoA; LPA(a-13:0/0:0); NAD; NADH; PA(a-13:0/i-13:0); PG(a-13:0/i-13:0); PGP(a-13:0/i-13:0); Phosphate; Pyrophosphate; Water

## Reactions and transport
1. NADH + Dihydroxyacetone phosphate + Hydrogen Ion => NAD + Glycerol 3-phosphate; catalysed by Glycerol-3-phosphate dehydrogenase [NAD(+)], cytoplasmic (GPD1)
2. Anteisotridecanoyl-CoA + Glycerol 3-phosphate => Coenzyme A + LPA(a-13:0/0:0); catalysed by Glycerol-3-phosphate acyltransferase 1, mitochondrial (GPAM)
3. LPA(a-13:0/0:0) + Isotridecanoyl-CoA => Coenzyme A + PA(a-13:0/i-13:0); catalysed by 1-acyl-sn-glycerol-3-phosphate acyltransferase epsilon (AGPAT5)
4. Cytidine triphosphate + PA(a-13:0/i-13:0) => CDP-DG(a-13:0/i-13:0) + Pyrophosphate; catalysed by Phosphatidate cytidylyltransferase 2 (CDS2); EC 2.7.7.41
5. CDP-DG(a-13:0/i-13:0) + Glycerol 3-phosphate => Cytidine monophosphate + PGP(a-13:0/i-13:0); catalysed by CDP-diacylglycerol--glycerol-3-phosphate 3-phosphatidyltransferase, mitochondrial (PGS1); EC 2.7.8.5
6. PGP(a-13:0/i-13:0) + Water => PG(a-13:0/i-13:0) + Phosphate; catalysed by Phosphatidylglycerophosphatase and protein-tyrosine phosphatase 1 (PTPMT1)
7. CDP-DG(a-21:0/i-22:0) + PG(a-13:0/i-13:0) => Cytidine monophosphate + CL(a-13:0/i-13:0/a-21:0/i-22:0); catalysed by Cardiolipin synthase (CRLS1)

## Linked pathways
Glycolysis via Dihydroxyacetone phosphate

## References
PMID 16678169, PMID 21173190, PMID 22409430, PMID 18238778, PMID 16460752, PMID 24549054, PMID 7772607, PMID 14702039, PMID 17974005